PWY-8279 in an organism or community that the file does not name
Subsystem of GCA_002222615.2 (dienerlab/2026_strain_course), a genome-scale metabolic model of an organism or community that the file does not name. It holds 113 reactions and 10 genes.

1. Butanoate:CoA ligase (AMP-forming), EC 6.2.1.2, 6.2.1.3
   ATP + CoA + Butyrate → H+ + AMP + PPi + Butyryl-CoA  (cytosol)
   Genes: CP022412_2_1114 or CP022412_2_421 or CP022412_2_980

2. Palmitate:CoA ligase (AMP-forming), EC 6.2.1.2, 6.2.1.3
   ATP + CoA + Palmitate → H+ + AMP + PPi + Palmitoyl-CoA  (cytosol)
   Genes: CP022412_2_1114 or CP022412_2_421 or CP022412_2_980

3. FACOAL140(ISO), EC 6.2.1.2, 6.2.1.3
   ATP + CoA + fa1 → AMP + PPi + fa1coa  (cytosol)
   Genes: CP022412_2_1114 or CP022412_2_421 or CP022412_2_980

4. FACOAL150(anteiso), EC 6.2.1.2, 6.2.1.3
   ATP + CoA + fa4 → AMP + PPi + fa4coa  (cytosol)
   Genes: CP022412_2_1114 or CP022412_2_421 or CP022412_2_980

5. FACOAL150(ISO), EC 6.2.1.2, 6.2.1.3
   ATP + CoA + fa3 → AMP + PPi + fa3coa  (cytosol)
   Genes: CP022412_2_1114 or CP022412_2_421 or CP022412_2_980

6. FACOAL160(ISO), EC 6.2.1.2, 6.2.1.3
   ATP + CoA + fa6 → AMP + PPi + fa6coa  (cytosol)
   Genes: CP022412_2_1114 or CP022412_2_421 or CP022412_2_980

7. FACOAL170(anteiso), EC 6.2.1.2, 6.2.1.3
   ATP + CoA + fa12 → AMP + PPi + fa12coa  (cytosol)
   Genes: CP022412_2_1114 or CP022412_2_421 or CP022412_2_980

8. FACOAL170(ISO), EC 6.2.1.2, 6.2.1.3
   ATP + CoA + fa11 → AMP + PPi + fa11coa  (cytosol)
   Genes: CP022412_2_1114 or CP022412_2_421 or CP022412_2_980

9. (3R)-3-Hydroxybutanoyl-[acyl-carrier-protein] hydro-lyase, EC 4.2.1.59
   (R)-3-Hydroxybutanoyl-[acyl-carrier protein] → H2O + But-2-enoyl-[acyl-carrier protein]  (cytosol)
   Genes: CP022412_2_1436

10. Butyryl-[acyl-carrier protein]:malonyl-CoA C-acyltransferase(decarboxylating, oxoacyl- and enoyl-reducing and thioester-hydrolysing), EC 1.3.1.10, 1.3.1.104, 1.3.1.39
   H+ + NADPH + But-2-enoyl-[acyl-carrier protein] → NADP + Butyryl-ACP  (cytosol)
   Genes: CP022412_2_3154

11. butyryl-[acyl-carrier protein]:malonyl-[acyl-carrier-protein] C-acyltransferase (decarboxylating), EC 2.3.1.85, 2.3.1.86
   H+ + Butyryl-ACP + Malonyl-acyl-carrierprotein- → CO2 + 3-Oxohexanoyl-[acp] + ACP  (cytosol)
   Genes: CP022412_2_1114 or CP022412_2_1161 or CP022412_2_2322 or CP022412_2_421 or CP022412_2_848 or CP022412_2_980

12. (3R)-3-Hydroxyhexanoyl-[acyl-carrier-protein]:NADP+ oxidoreductase, EC 2.3.1.85, 2.3.1.86
   NADP + D-3-Hydroxyhexanoyl-[acp] ⇌ H+ + NADPH + 3-Oxohexanoyl-[acp]  (cytosol)
   Genes: CP022412_2_1114 or CP022412_2_421 or CP022412_2_980

13. 3-hydroxyacyl-[acyl-carrier-protein] dehydratase (n-C4:0), EC 4.2.1.59
   (R)-3-Hydroxyacyl-[acyl-carrier protein] ⇌ H2O + But-2-enoyl-[acyl-carrier protein]  (cytosol)
   Genes: CP022412_2_1436

14. (3R)-3-Hydroxybutanoyl-[acyl-carrier-protein] hydro-lyase, EC 2.3.1.85, 2.3.1.86
   D-3-Hydroxyhexanoyl-[acp] ⇌ H2O + (2E)-Hexenoyl-[acp]  (cytosol)
   Genes: CP022412_2_1114 or CP022412_2_1436 or CP022412_2_421 or CP022412_2_980

15. Hexanoyl-[acyl-carrier protein]:oxoacyl- and enoyl-reducing and thioester-hydrolysing), EC 2.3.1.85, 2.3.1.86
   H+ + NADPH + (2E)-Hexenoyl-[acp] → NADP + Hexanoyl-ACP  (cytosol)
   Genes: CP022412_2_1114 or CP022412_2_3154 or CP022412_2_421 or CP022412_2_980

16. hexanoyl-[acyl-carrier protein]:malonyl-[acyl-carrier-protein] C-acyltransferase (decarboxylating), EC 2.3.1.85, 2.3.1.86
   H+ + Hexanoyl-ACP + Malonyl-acyl-carrierprotein- → CO2 + 3-oxooctanoyl-acp + ACP  (cytosol)
   Genes: CP022412_2_1114 or CP022412_2_1161 or CP022412_2_2322 or CP022412_2_421 or CP022412_2_848 or CP022412_2_980

17. (3R)-3-Hydroxyoctanoyl-[acyl-carrier-protein]:NADP+ oxidoreductase, EC 2.3.1.85, 2.3.1.86
   NADP + (R)-3-Hydroxyoctanoyl-[acyl-carrier protein] ⇌ H+ + NADPH + 3-oxooctanoyl-acp  (cytosol)
   Genes: CP022412_2_1114 or CP022412_2_421 or CP022412_2_980

18. (3R)-3-Hydroxypalmitoyl-[acyl-carrier-protein] hydro-lyase, EC 2.3.1.85, 2.3.1.86
   R-3-hydroxypalmitoyl-acyl-carrierprotein- ⇌ H2O + (2E)-Hexadecenoyl-[acp]  (cytosol)
   Genes: CP022412_2_1114 or CP022412_2_1436 or CP022412_2_421 or CP022412_2_980

19. Hexadecanoyl-[acyl-carrier protein:malonyl-CoA C-acyltransferase(decarboxylating, oxoacyl- and enoyl-reducing and thioester-hydrolysing), EC 2.3.1.85, 2.3.1.86
   H+ + NADPH + (2E)-Hexadecenoyl-[acp] → NADP + hexadecanoyl-acp  (cytosol)
   Genes: CP022412_2_1114 or CP022412_2_3154 or CP022412_2_421 or CP022412_2_980

20. trans hexadecenoyl-[acp] reductase (NADPH, B-specific), EC 1.3.1.10, 1.3.1.104, 1.3.1.39
   H+ + NADPH + (2E)-Hexadecenoyl-[acp] ⇌ NADP + Palmitoyl-ACP  (cytosol)
   Genes: CP022412_2_3154

21. 3-oxoacyl-[acyl-carrier-protein] synthase (n-C18:0), EC 2.3.1.179, 2.3.1.41
   H+ + Malonyl-acyl-carrierprotein- + Palmitoyl-ACP → CO2 + ACP + 3-Oxooctadecanoyl-[acyl-carrier protein]  (cytosol)
   Genes: CP022412_2_848

22. 3-oxoacyl-[acyl-carrier-protein] reductase (n-C18:0), EC 1.1.1.100
   H+ + NADPH + 3-Oxooctadecanoyl-[acyl-carrier protein] ⇌ NADP + R-3-Hydroxyoctadecanoyl-acyl-carrierprotein-  (cytosol)

23. 3-hydroxyacyl-[acyl-carrier-protein] dehydratase (n-C18:0), EC 4.2.1.59
   R-3-Hydroxyoctadecanoyl-acyl-carrierprotein- → H2O + trans-octadec-2-enoyl-[acyl-carrier protein]  (cytosol)
   Genes: CP022412_2_1436

24. (3R)-3-Hydroxybutanoyl-[acyl-carrier-protein] hydro-lyase, EC 2.3.1.85, 2.3.1.86
   (R)-3-Hydroxyoctanoyl-[acyl-carrier protein] → H2O + (2E)-Octenoyl-[acp]  (cytosol)
   Genes: CP022412_2_1114 or CP022412_2_1436 or CP022412_2_421 or CP022412_2_980

25. Octanoyl-[acyl-carrier protein]:malonyl-CoA C-acyltransferase(decarboxylating, oxoacyl- and enoyl-reducing and thioester-hydrolysing), EC 2.3.1.85, 2.3.1.86
   H+ + NADPH + (2E)-Octenoyl-[acp] → NADP + Octanoyl-ACP  (cytosol)
   Genes: CP022412_2_1114 or CP022412_2_3154 or CP022412_2_421 or CP022412_2_980

26. Octanoyl-[acyl-carrier protein]:malonyl-[acyl-carrier-protein] C-acyltransferase (decarboxylating), EC 2.3.1.85, 2.3.1.86
   H+ + Octanoyl-ACP + Malonyl-acyl-carrierprotein- → CO2 + 3-oxodecanoyl-acp + ACP  (cytosol)
   Genes: CP022412_2_1114 or CP022412_2_1161 or CP022412_2_2322 or CP022412_2_421 or CP022412_2_848 or CP022412_2_980

27. (3R)-3-Hydroxydecanoyl-[acyl-carrier-protein]:NADP+ oxidoreductase, EC 2.3.1.85, 2.3.1.86
   H+ + NADPH + 3-oxodecanoyl-acp → NADP + (R)-3-Hydroxydecanoyl-[acyl-carrier protein]  (cytosol)
   Genes: CP022412_2_1114 or CP022412_2_421 or CP022412_2_980

28. (3R)-3-Hydroxybutanoyl-[acyl-carrier-protein] hydro-lyase, EC 2.3.1.85, 2.3.1.86
   (R)-3-Hydroxydecanoyl-[acyl-carrier protein] ⇌ H2O + (2E)-Decenoyl-[acp]  (cytosol)
   Genes: CP022412_2_1114 or CP022412_2_1436 or CP022412_2_421 or CP022412_2_980

29. Decanoyl-[acyl-carrier protein]:malonyl-CoA C-acyltransferase(decarboxylating, oxoacyl- and enoyl-reducing and thioester-hydrolysing), EC 2.3.1.85, 2.3.1.86
   H+ + NADPH + (2E)-Decenoyl-[acp] → NADP + Decanoyl-ACP  (cytosol)
   Genes: CP022412_2_1114 or CP022412_2_3154 or CP022412_2_421 or CP022412_2_980

30. Decanoyl-[acyl-carrier protein]:malonyl-[acyl-carrier-protein] C-acyltransferase (decarboxylating), EC 2.3.1.85, 2.3.1.86
   H+ + Decanoyl-ACP + Malonyl-acyl-carrierprotein- → CO2 + 3-oxododecanoyl-acp + ACP  (cytosol)
   Genes: CP022412_2_1114 or CP022412_2_1161 or CP022412_2_2322 or CP022412_2_421 or CP022412_2_848 or CP022412_2_980

31. (3R)-3-Hydroxydodecanoyl-[acyl-carrier-protein]:NADP+ oxidoreductase, EC 2.3.1.85, 2.3.1.86
   NADP + D-3-Hydroxydodecanoyl-[acp] ⇌ H+ + NADPH + 3-oxododecanoyl-acp  (cytosol)
   Genes: CP022412_2_1114 or CP022412_2_421 or CP022412_2_980

32. fatty-acyl-ACP hydrolase, EC 3.1.2.14
   H2O + Decanoyl-ACP → H+ + ACP + Decanoate  (cytosol)

33. fatty-acid--CoA ligase (decanoate), peroxisomal, EC 6.2.1.2, 6.2.1.3
   ATP + CoA + Decanoate → H+ + AMP + PPi + Decanoyl-CoA  (cytosol)
   Genes: CP022412_2_1114 or CP022412_2_421 or CP022412_2_980

34. fatty-acyl-ACP hydrolase, EC 3.1.2.14
   H2O + Octanoyl-ACP → H+ + ACP + octanoate  (cytosol)

35. octanoyl-CoA ligase, EC 6.2.1.2, 6.2.1.3
   ATP + CoA + octanoate → H+ + AMP + PPi + Octanoyl-CoA  (cytosol)
   Genes: CP022412_2_1114 or CP022412_2_421 or CP022412_2_980

36. (3R)-3-Hydroxypalmitoyl-[acyl-carrier-protein] hydro-lyase, EC 2.3.1.85, 2.3.1.86
   HMA ⇌ H2O + (2E)-Tetradecenoyl-[acp]  (cytosol)
   Genes: CP022412_2_1114 or CP022412_2_1436 or CP022412_2_421 or CP022412_2_980

37. Tetradecanoyl-[acyl-carrier protein]:malonyl-CoA C-acyltransferase(decarboxylating, oxoacyl- and enoyl-reducing and thioester-hydrolysing), EC 2.3.1.85, 2.3.1.86
   H+ + NADPH + (2E)-Tetradecenoyl-[acp] → NADP + Myristoyl-ACP  (cytosol)
   Genes: CP022412_2_1114 or CP022412_2_3154 or CP022412_2_421 or CP022412_2_980

38. Tetradecanoyl-[acyl-carrier protein]:malonyl-[acyl-carrier-protein] C-acyltransferase (decarboxylating), EC 2.3.1.85, 2.3.1.86
   H+ + Myristoyl-ACP + Malonyl-acyl-carrierprotein- → CO2 + 3-oxohexadecanoyl-acp + ACP  (cytosol)
   Genes: CP022412_2_1114 or CP022412_2_1161 or CP022412_2_2322 or CP022412_2_421 or CP022412_2_848 or CP022412_2_980

39. (3R)-3-Hydroxypalmitoyl-[acyl-carrier-protein]:NADP+ oxidoreductase, EC 2.3.1.85, 2.3.1.86
   NADP + R-3-hydroxypalmitoyl-acyl-carrierprotein- ⇌ H+ + NADPH + 3-oxohexadecanoyl-acp  (cytosol)
   Genes: CP022412_2_1114 or CP022412_2_421 or CP022412_2_980

40. fatty-acyl-ACP hydrolase, EC 3.1.2.14
   H2O + Myristoyl-ACP → H+ + ACP + Myristic acid  (cytosol)

41. acyl-coenzyme A ligase, EC 6.2.1.2, 6.2.1.3
   ATP + CoA + Myristic acid → H+ + AMP + PPi + Myristoyl-CoA  (cytosol)
   Genes: CP022412_2_1114 or CP022412_2_421 or CP022412_2_980

42. (3R)-3-Hydroxybutanoyl-[acyl-carrier protein]:NADP+ oxidoreductase, EC 2.3.1.85, 2.3.1.86
   NADP + (R)-3-Hydroxybutanoyl-[acyl-carrier protein] ⇌ H+ + NADPH + Acetoacetyl-ACP  (cytosol)
   Genes: CP022412_2_1114 or CP022412_2_421 or CP022412_2_980

43. (3R)-3-Hydroxytetradecanoyl-[acyl-carrier-protein]:NADP+ oxidoreductase, EC 2.3.1.85, 2.3.1.86
   NADP + HMA ⇌ H+ + NADPH + 3-oxotetradecanoyl-acp  (cytosol)
   Genes: CP022412_2_1114 or CP022412_2_421 or CP022412_2_980

44. Acyl-[acyl-carrier-protein]:malonyl-[acyl-carrier-protein] C-acyltransferase (decarboxylating), EC 2.3.1.85, 2.3.1.86
   H+ + Malonyl-acyl-carrierprotein- + Acetyl-ACP → CO2 + Acetoacetyl-ACP + ACP  (cytosol)
   Genes: CP022412_2_1114 or CP022412_2_1161 or CP022412_2_2322 or CP022412_2_421 or CP022412_2_848 or CP022412_2_980

45. Dodecanoyl-[acyl-carrier protein]: malonyl-CoA C-acyltransferase(decarboxylating, oxoacyl- and enoyl-reducing and thioester-hydrolysing), EC 2.3.1.85, 2.3.1.86
   H+ + NADPH + (2E)-Dodecenoyl-[acp] → NADP + Dodecanoyl-ACP  (cytosol)
   Genes: CP022412_2_1114 or CP022412_2_3154 or CP022412_2_421 or CP022412_2_980

46. dodecanoyl-[acyl-carrier-protein]:malonyl-[acyl-carrier-protein] C-acyltransferase (decarboxylating), EC 2.3.1.85, 2.3.1.86
   H+ + Dodecanoyl-ACP + Malonyl-acyl-carrierprotein- → CO2 + 3-oxotetradecanoyl-acp + ACP  (cytosol)
   Genes: CP022412_2_1114 or CP022412_2_1161 or CP022412_2_2322 or CP022412_2_421 or CP022412_2_848 or CP022412_2_980

47. Dodecanoyl-[acyl-carrier-protein] hydrolase, EC 3.1.2.21
   H2O + Dodecanoyl-ACP → H+ + ACP + ddca  (cytosol)
   Genes: CP022412_2_2307 or CP022412_2_234

48. acyl-coenzyme A ligase, EC 6.2.1.2, 6.2.1.3
   ATP + CoA + ddca → H+ + AMP + PPi + Lauroyl-CoA  (cytosol)
   Genes: CP022412_2_1114 or CP022412_2_421 or CP022412_2_980

49. 4-methyl-3-oxo-hexanoyl-ACP:NADP+ oxidoreductase, EC 1.1.1.100
   H+ + NADPH + 4-methyl-3-oxo-hexanoyl-ACP ⇌ NADP + 4-methyl-3-hydroxy-hexanoyl-ACP  (cytosol)

50. 6-methyl-3-oxo-octanoyl-ACP:NADP+ oxidoreductase, EC 1.1.1.100
   H+ + NADPH + 6-methyl-3-oxo-octanoyl-ACP ⇌ NADP + 6-methyl-3-hydroxy-octanoyl-ACP  (cytosol)

51. 8-methyl-3-oxo-decanoyl-ACP:NADP+ oxidoreductase, EC 1.1.1.100
   H+ + NADPH + 8-methyl-3-oxo-decanoyl-ACP ⇌ NADP + 8-methyl-3-hydroxy-decanoyl-ACP  (cytosol)

52. 10-methyl-3-oxo-dodecanoyl-ACP:NADP+ oxidoreductase, EC 1.1.1.100
   H+ + NADPH + 10-methyl-3-oxo-dodecanoyl-ACP ⇌ NADP + 10-methyl-3-hydroxy-dodecanoyl-ACP  (cytosol)

53. 12-methyl-3-oxo-tetra-decanoyl-ACP:NADP+ oxidoreductase, EC 1.1.1.100
   H+ + NADPH + 12-methyl-3-oxo-tetra-decanoyl-ACP ⇌ NADP + 12-methyl-3-hydroxy-tetra-decanoyl-ACP  (cytosol)

54. 14-methyl-3-oxo-hexa-decanoyl-ACP:NADP+ oxidoreductase, EC 1.1.1.100
   H+ + NADPH + 14-methyl-3-oxo-hexa-decanoyl-ACP ⇌ NADP + 14-methyl-3-hydroxy-hexa-decanoyl-ACP  (cytosol)

55. 5-methyl-3-oxo-hexanoyl-ACP:NADP+ oxidoreductase, EC 1.1.1.100
   H+ + NADPH + 5-methyl-3-oxo-hexanoyl-ACP ⇌ NADP + 5-methyl-3-hydroxy-hexanoyl-ACP  (cytosol)

56. 7-methyl-3-oxo-octanoyl-ACP:NADP+ oxidoreductase, EC 1.1.1.100
   H+ + NADPH + 7-methyl-3-oxo-octanoyl-ACP ⇌ NADP + 7-methyl-3-hydroxy-octanoyl-ACP  (cytosol)

57. 9-methyl-3-oxo-decanoyl-ACP:NADP+ oxidoreductase, EC 1.1.1.100
   H+ + NADPH + 9-methyl-3-oxo-decanoyl-ACP ⇌ NADP + 9-methyl-3-hydroxy-decanoyl-ACP  (cytosol)

58. 11-methyl-3-oxo-dodecanoyl-ACP:NADP+ oxidoreductase, EC 1.1.1.100
   H+ + NADPH + 11-methyl-3-oxo-dodecanoyl-ACP ⇌ NADP + 11-methyl-3-hydroxy-dodecanoyl-ACP  (cytosol)

59. 13-methyl-3-oxo-tetra-decanoyl-ACP:NADP+ oxidoreductase, EC 1.1.1.100
   H+ + NADPH + 13-methyl-3-oxo-tetra-decanoyl-ACP ⇌ NADP + 13-methyl-3-hydroxy-tetra-decanoyl-ACP  (cytosol)

60. 15-methyl-3-oxo-hexa-decanoyl-ACP:NADP+ oxidoreductase, EC 1.1.1.100
   H+ + NADPH + 15-methyl-3-oxo-hexa-decanoyl-ACP ⇌ NADP + 15-methyl-3-hydroxy-hexa-decanoyl-ACP  (cytosol)

61. 4-methyl-3-oxo-pentanoyl-ACP:NADP+ oxidoreductase, EC 1.1.1.100
   H+ + NADPH + 4-methyl-3-oxo-pentanoyl-ACP ⇌ NADP + 4-methyl-3-hydroxy-pentanoyl-ACP  (cytosol)

62. 6-methyl-3-oxo-heptanoyl-ACP:NADP+ oxidoreductase, EC 1.1.1.100
   H+ + NADPH + 6-methyl-3-oxo-heptanoyl-ACP ⇌ NADP + 6-methyl-3-hydroxy-heptanoyl-ACP  (cytosol)

63. 8-methyl-3-oxo-nonanoyl-ACP:NADP+ oxidoreductase, EC 1.1.1.100
   H+ + NADPH + 8-methyl-3-oxo-nonanoyl-ACP ⇌ NADP + 8-methyl-3-hydroxy-nonanoyl-ACP  (cytosol)

64. 10-methyl-3-oxo-undecanoyl-ACP:NADP+ oxidoreductase, EC 1.1.1.100
   H+ + NADPH + 10-methyl-3-oxo-undecanoyl-ACP ⇌ NADP + 10-methyl-3-hydroxy-undecanoyl-ACP  (cytosol)

65. 12-methyl-3-oxo-tridecanoyl-ACP:NADP+ oxidoreductase, EC 1.1.1.100
   H+ + NADPH + 12-methyl-3-oxo-tridecanoyl-ACP ⇌ NADP + 12-methyl-3-hydroxy-tridecanoyl-ACP  (cytosol)

66. 14-methyl-3-oxo-pentadecanoyl-ACP:NADP+ oxidoreductase, EC 1.1.1.100
   H+ + NADPH + 14-methyl-3-oxo-pentadecanoyl-ACP ⇌ NADP + 14-methyl-3-hydroxy-pentadecanoyl-ACP  (cytosol)

67. 3-Hydroxyoctodecanoyl-ACP:NADP+ oxidoreductase, EC 1.1.1.100
   H+ + NADPH + 3-Oxooctodecanoyl-ACP ⇌ NADP + 3-Hydroxyoctodecanoyl-ACP  (cytosol)

68. Acyl-[acyl-carrier protein]:NADP+ oxidoreductase (A-specific), EC 1.3.1.10, 1.3.1.104, 1.3.1.39
   H+ + NADPH + trans-2,3-Dehydroacyl-[acyl-carrier protein] → NADP + Acyl-[acyl-carrier protein]  (cytosol)
   Genes: CP022412_2_3154

69. (3R)-3-Hydroxypalmitoyl-[acyl-carrier protein] hydro-lyase, EC 4.2.1.59
   R-3-hydroxypalmitoyl-acyl-carrierprotein- ⇌ H2O + 2-Hexadecenoyl-[acyl-carrier protein]  (cytosol)
   Genes: CP022412_2_1436

70. 3-oxoacyl-[acyl-carrier-protein] synthase (n-C12:1), EC 2.3.1.179, 2.3.1.41
   H+ + Malonyl-acyl-carrierprotein- + cis-dec-3-enoyl-[acyl-carrier protein] → CO2 + ACP + 3-oxo-cis-dodec-5-enoyl-[acyl-carrier protein]  (cytosol)
   Genes: CP022412_2_848

71. 3-oxoacyl-[acyl-carrier-protein] reductase (n-C12:1), EC 1.1.1.100
   H+ + NADPH + 3-oxo-cis-dodec-5-enoyl-[acyl-carrier protein] ⇌ NADP + (R)-3-hydroxy-cis-dodec-5-enoyl-[acyl-carrier protein]  (cytosol)

72. 3-hydroxyacyl-[acyl-carrier-protein] dehydratase (n-C12:1), EC 4.2.1.59
   (R)-3-hydroxy-cis-dodec-5-enoyl-[acyl-carrier protein] → H2O + trans-3-cis-5-dodecenoyl-[acyl-carrier protein]  (cytosol)
   Genes: CP022412_2_1436

73. enoyl-[acyl-carrier-protein] reductase (NADPH) (n-C12:1), EC 1.3.1.10, 1.3.1.104, 1.3.1.39
   H+ + NADPH + trans-3-cis-5-dodecenoyl-[acyl-carrier protein] ⇌ NADP + cis-dodec-5-enoyl-[acyl-carrier protein]  (cytosol)
   Genes: CP022412_2_3154

74. 3-oxoacyl-[acyl-carrier-protein] synthase (n-C14:1), EC 2.3.1.179, 2.3.1.41
   H+ + Malonyl-acyl-carrierprotein- + cis-dodec-5-enoyl-[acyl-carrier protein] → CO2 + ACP + 3-oxo-cis-myristol-7-eoyl-[acyl-carrier protein]  (cytosol)
   Genes: CP022412_2_848

75. 3-oxoacyl-[acyl-carrier-protein] reductase (n-C14:1), EC 1.1.1.100
   H+ + NADPH + 3-oxo-cis-myristol-7-eoyl-[acyl-carrier protein] ⇌ NADP + (R)-3-hydroxy-cis-myristol-7-eoyl-[acyl-carrier protein]  (cytosol)

76. 3-hydroxyacyl-[acyl-carrier-protein] dehydratase (n-C14:1), EC 4.2.1.59
   (R)-3-hydroxy-cis-myristol-7-eoyl-[acyl-carrier protein] → H2O + trans-3-cis-7-myristoleoyl-[acyl-carrier protein]  (cytosol)
   Genes: CP022412_2_1436

77. enoyl-[acyl-carrier-protein] reductase (NADPH) (n-C14:1), EC 1.3.1.10, 1.3.1.104, 1.3.1.39
   H+ + NADPH + trans-3-cis-7-myristoleoyl-[acyl-carrier protein] ⇌ NADP + Tetradecenoyl-ACP  (cytosol)
   Genes: CP022412_2_3154

78. 3-oxoacyl-[acyl-carrier-protein] synthase (n-C16:1), EC 2.3.1.179, 2.3.1.41
   H+ + Malonyl-acyl-carrierprotein- + Tetradecenoyl-ACP → CO2 + ACP + 3-oxo-cis-palm-9-eoyl-[acyl-carrier protein]  (cytosol)
   Genes: CP022412_2_848

79. 3-oxoacyl-[acyl-carrier-protein] reductase (n-C16:1), EC 1.1.1.100
   H+ + NADPH + 3-oxo-cis-palm-9-eoyl-[acyl-carrier protein] ⇌ NADP + (R)-3-hydroxy-cis-palm-9-eoyl-[acyl-carrier protein]  (cytosol)

80. 3-hydroxyacyl-[acyl-carrier-protein] dehydratase (n-C16:1), EC 4.2.1.59
   (R)-3-hydroxy-cis-palm-9-eoyl-[acyl-carrier protein] → H2O + trans-3-cis-9-palmitoleoyl-[acyl-carrier protein]  (cytosol)
   Genes: CP022412_2_1436

81. enoyl-[acyl-carrier-protein] reductase (NADPH) (n-C16:1), EC 1.3.1.10, 1.3.1.104, 1.3.1.39
   H+ + NADPH + trans-3-cis-9-palmitoleoyl-[acyl-carrier protein] ⇌ NADP + Hexadecenoyl-ACP  (cytosol)
   Genes: CP022412_2_3154

82. 3-oxoacyl-[acyl-carrier-protein] synthase (n-C18:1), EC 2.3.1.179, 2.3.1.41
   H+ + Malonyl-acyl-carrierprotein- + Hexadecenoyl-ACP → CO2 + ACP + 3-oxo-cis-vacc-11-enoyl-[acyl-carrier protein]  (cytosol)
   Genes: CP022412_2_848

83. 3-oxoacyl-[acyl-carrier-protein] reductase (n-C18:1), EC 1.1.1.100
   H+ + NADPH + 3-oxo-cis-vacc-11-enoyl-[acyl-carrier protein] ⇌ NADP + (R)-3-hydroxy-cis-vacc-11-enoyl-[acyl-carrier protein]  (cytosol)

84. 3-hydroxyacyl-[acyl-carrier-protein] dehydratase (n-C18:1), EC 4.2.1.59
   (R)-3-hydroxy-cis-vacc-11-enoyl-[acyl-carrier protein] → H2O + trans-3-cis-11-vacceoyl-[acyl-carrier protein]  (cytosol)
   Genes: CP022412_2_1436

85. enoyl-[acyl-carrier-protein] reductase (NADPH) (n-C18:1), EC 1.3.1.10, 1.3.1.104, 1.3.1.39
   H+ + NADPH + trans-3-cis-11-vacceoyl-[acyl-carrier protein] ⇌ NADP + Octadecenoyl-ACP  (cytosol)
   Genes: CP022412_2_3154

86. fatty-acid-CoA ligase (decanoate transport via vectoral Co-A coupling), EC 6.2.1.2, 6.2.1.3
   ATP [cytosol] + CoA [cytosol] + H+ [extracellular space] + Decanoate [extracellular space] → 2 H+ [cytosol] + AMP [cytosol] + PPi [cytosol] + Decanoyl-CoA [cytosol]
   Genes: CP022412_2_1114 or CP022412_2_421 or CP022412_2_980

87. fatty-acid-CoA ligase (dodecanoate transport via vectoral Co-A coupling), EC 6.2.1.2, 6.2.1.3
   ATP [cytosol] + CoA [cytosol] + H+ [extracellular space] + ddca [extracellular space] → 2 H+ [cytosol] + AMP [cytosol] + PPi [cytosol] + Lauroyl-CoA [cytosol]
   Genes: CP022412_2_1114 or CP022412_2_421 or CP022412_2_980

88. fatty-acid-CoA ligase (tetradecanoate transport via vectoral Co-A coupling), EC 6.2.1.2, 6.2.1.3
   ATP [cytosol] + CoA [cytosol] + H+ [extracellular space] + Myristic acid [extracellular space] → 2 H+ [cytosol] + AMP [cytosol] + PPi [cytosol] + Myristoyl-CoA [cytosol]
   Genes: CP022412_2_1114 or CP022412_2_421 or CP022412_2_980

89. fatty-acid-CoA ligase (tetradecenoate transport via vectoral Co-A coupling), EC 6.2.1.2, 6.2.1.3
   ATP [cytosol] + CoA [cytosol] + H+ [extracellular space] + tetradecenoate [extracellular space] → H+ [cytosol] + AMP [cytosol] + PPi [cytosol] + Tetradecenoyl-CoA [cytosol]
   Genes: CP022412_2_1114 or CP022412_2_421 or CP022412_2_980

90. fatty-acid-CoA ligase (hexadecanoate transport via vectoral Co-A coupling), EC 6.2.1.2, 6.2.1.3
   ATP [cytosol] + CoA [cytosol] + H+ [extracellular space] + Palmitate [extracellular space] → 2 H+ [cytosol] + AMP [cytosol] + PPi [cytosol] + Palmitoyl-CoA [cytosol]
   Genes: CP022412_2_1114 or CP022412_2_421 or CP022412_2_980

91. fatty-acid-CoA ligase (hexadecenoate transport via vectoral Co-A coupling), EC 6.2.1.2, 6.2.1.3
   ATP [cytosol] + CoA [cytosol] + H+ [extracellular space] + hexadecenoate [extracellular space] → H+ [cytosol] + AMP [cytosol] + PPi [cytosol] + Hexadecenoyl-CoA [cytosol]
   Genes: CP022412_2_1114 or CP022412_2_421 or CP022412_2_980

92. fatty-acid-CoA ligase (octadecanoate transport via vectoral Co-A coupling), EC 6.2.1.2, 6.2.1.3
   ATP [cytosol] + CoA [cytosol] + H+ [extracellular space] + ocdca [extracellular space] → 2 H+ [cytosol] + AMP [cytosol] + PPi [cytosol] + strcoa [cytosol]
   Genes: CP022412_2_1114 or CP022412_2_421 or CP022412_2_980

93. fatty-acid-CoA ligase (octadecenoate transport via vectoral Co-A coupling), EC 6.2.1.2, 6.2.1.3
   ATP [cytosol] + CoA [cytosol] + H+ [extracellular space] + octadecenoate [extracellular space] → H+ [cytosol] + AMP [cytosol] + PPi [cytosol] + Octadecenoyl-CoA [cytosol]
   Genes: CP022412_2_1114 or CP022412_2_421 or CP022412_2_980

94. fatty-acid-CoA ligase (hexanoate transport via vectoral Co-A coupling), EC 6.2.1.2, 6.2.1.3
   ATP [cytosol] + CoA [cytosol] + H+ [extracellular space] + Hexanoate [extracellular space] → 2 H+ [cytosol] + AMP [cytosol] + PPi [cytosol] + Hexanoyl-CoA [cytosol]
   Genes: CP022412_2_1114 or CP022412_2_421 or CP022412_2_980

95. fatty-acid-CoA ligase (octanoate transport via vectoral Co-A coupling), EC 6.2.1.2, 6.2.1.3
   ATP [cytosol] + CoA [cytosol] + H+ [extracellular space] + octanoate [extracellular space] → 2 H+ [cytosol] + AMP [cytosol] + PPi [cytosol] + Octanoyl-CoA [cytosol]
   Genes: CP022412_2_1114 or CP022412_2_421 or CP022412_2_980

96. fatty-acid--CoA ligase (octadecynoate), EC 6.2.1.2, 6.2.1.3
   ATP + CoA + octadecynoate → AMP + PPi + Octadecynoyl-CoA  (cytosol)
   Genes: CP022412_2_1114 or CP022412_2_421 or CP022412_2_980

97. fatty-acyl-ACP hydrolase, EC 3.1.2.14
   H2O + Octadecanoyl-ACP → H+ + ACP + ocdca  (cytosol)

98. acyl-coenzyme A ligase, EC 6.2.1.2, 6.2.1.3
   ATP + CoA + ocdca → H+ + AMP + PPi + strcoa  (cytosol)
   Genes: CP022412_2_1114 or CP022412_2_421 or CP022412_2_980

99. fatty-acid--CoA ligase (Iso-C16:1), EC 6.2.1.2, 6.2.1.3
   ATP + CoA + Fatty acid (Iso-C16:1) ⇌ H+ + AMP + PPi + Iso-C16:1 CoA  (cytosol)
   Genes: CP022412_2_1114 or CP022412_2_421 or CP022412_2_980

100. fatty-acid--CoA ligase (anteiso-C17:1), EC 6.2.1.2, 6.2.1.3
   ATP + CoA + Fatty acid (Anteiso-C17:1) ⇌ H+ + AMP + PPi + Anteiso-C17:1 CoA  (cytosol)
   Genes: CP022412_2_1114 or CP022412_2_421 or CP022412_2_980

101. fatty-acid--CoA ligase (Iso-C17:1), EC 6.2.1.2, 6.2.1.3
   ATP + CoA + Fatty acid (Iso-C17:1) ⇌ H+ + AMP + PPi + Iso-C17:1 CoA  (cytosol)
   Genes: CP022412_2_1114 or CP022412_2_421 or CP022412_2_980

102. fatty-acid--CoA ligase (Iso-C14:0), EC 6.2.1.2, 6.2.1.3
   ATP + CoA + fa1 → AMP + PPi + Iso-C14:0 CoA  (cytosol)
   Genes: CP022412_2_1114 or CP022412_2_421 or CP022412_2_980

103. fatty-acid--CoA ligase (anteiso-C15:0), EC 6.2.1.2, 6.2.1.3
   ATP + CoA + fa4 → AMP + PPi + Anteiso-C15:0 CoA  (cytosol)
   Genes: CP022412_2_1114 or CP022412_2_421 or CP022412_2_980

104. fatty-acid--CoA ligase (Iso-C15:0), EC 6.2.1.2, 6.2.1.3
   ATP + CoA + fa3 → AMP + PPi + Iso-C15:0 CoA  (cytosol)
   Genes: CP022412_2_1114 or CP022412_2_421 or CP022412_2_980

105. fatty-acid--CoA ligase (Iso-C16:0), EC 6.2.1.2, 6.2.1.3
   ATP + CoA + fa6 → AMP + PPi + Iso-C16:0 CoA  (cytosol)
   Genes: CP022412_2_1114 or CP022412_2_421 or CP022412_2_980

106. fatty-acid--CoA ligase (Iso-C17:0), EC 6.2.1.2, 6.2.1.3
   ATP + CoA + fa11 → AMP + PPi + Iso-C17:0 CoA  (cytosol)
   Genes: CP022412_2_1114 or CP022412_2_421 or CP022412_2_980

107. acyl coa transferase (c18:1(c9)), EC 6.2.1.2, 6.2.1.3
   ATP + CoA + Oleate → H+ + AMP + PPi + cis-octadec-9-enoyl-coa  (cytosol)
   Genes: CP022412_2_1114 or CP022412_2_421 or CP022412_2_980

108. b-ketoacyl synthetase (Iso-C14:0), EC 2.3.1.179, 2.3.1.41
   12 H+ + 8 NADPH + 4 Malonyl-acyl-carrierprotein- + Iso-C6:0 ACP → 4 CO2 + 4 H2O + 8 NADP + 4 ACP + Iso-C14:0 ACP  (cytosol)
   Genes: CP022412_2_848

109. b-ketoacyl synthetase (Iso-C15:0), EC 2.3.1.179, 2.3.1.41
   12 H+ + 8 NADPH + 4 Malonyl-acyl-carrierprotein- + Iso-C7:0 ACP → 4 CO2 + 4 H2O + 8 NADP + 4 ACP + iso-C15:0 ACP  (cytosol)
   Genes: CP022412_2_848

110. b-ketoacyl synthetase (C15:0), EC 2.3.1.179, 2.3.1.41
   15 H+ + 10 NADPH + 5 Malonyl-acyl-carrierprotein- + Fatty Acid (n-C5:0 ACP) → 5 CO2 + 5 H2O + 10 NADP + 5 ACP + pentadecanoyl-ACP (n-C15:0ACP)  (cytosol)
   Genes: CP022412_2_848

111. b-ketoacyl synthetase (Iso-C16:0), EC 2.3.1.179, 2.3.1.41
   15 H+ + 10 NADPH + 5 Malonyl-acyl-carrierprotein- + Iso-C6:0 ACP → 5 CO2 + 5 H2O + 10 NADP + 5 ACP + Iso-C16:0 ACP  (cytosol)
   Genes: CP022412_2_848

112. b-ketoacyl synthetase (C17:0), EC 2.3.1.179, 2.3.1.41
   18 H+ + 12 NADPH + 6 Malonyl-acyl-carrierprotein- + Fatty Acid (n-C5:0 ACP) → 6 CO2 + 6 H2O + 12 NADP + 6 ACP + heptadecanoyl-ACP (n-C17:0ACP)  (cytosol)
   Genes: CP022412_2_848

113. RXN-9548, EC 3.1.2.14
   H2O + Stearoyl-[acyl-carrier protein] → H+ + ACP + ocdca  (cytosol)